Exchange and demand reactions in an organism or community that the file does not name
Subsystem of AAA027F04_SEED_model (celawson87/reverseEcology), a genome-scale metabolic model of an organism or community that the file does not name. It holds 12 reactions.

Boundary reactions, extracellular_0, both ways: Spermidine; Fe2+; Cl-; Sulfate; Urea; Putrescine; Mg; fe3; H2O; CO2; O2.

Boundary reactions, cytosol_0, both ways: Biomass.